One subsystem of 1496.5991.PATRIC.KEGGprot.bhi (csbl/cdifficile_diet_interactions), a genome-scale metabolic model of an organism or community that the file does not name: 6 reactions and 17 genes.
The model file names no subsystems; reactions are grouped by the subsystem or pathway that their identifiers have in BiGG, VMH, KEGG or MetaCyc, so a group may be only a fragment of its pathway.
Identifiers like aqt:FN924_15425 are KEGG genes, often of other species, which seem to stand in for this genome's matching genes.

reaction | equation | compartment | EC | gene rule | PMID
Hexokinase | D-Glucose + ATP ⇌ D-glucose-6-phosphate + ADP + H+ | cytosol | 2.7.1.1, 2.7.1.2 | aqt:FN924_15425 or masw:AM586_23275 or cdf:CD630_24590 or upv:EJN92_03410 or vil:CFK37_10350 or mfla:GO485_10425 or plw:D5F53_09795 or pnr:AT302_01195 or bce:BC0441 or myl:C3E77_01360 | -
Dttp:Alpha-D-Glucose-1-Phosphate Thymidylyltransferase | Glucose-1-phosphate + TTP ⇌ PPi + dTDPglucose | cytosol | 2.7.7.24 | cdc:CD196_0237 | -
Dtdp-Glucose 4,6-Dehydratase | dTDPglucose → dTDP-4-oxo-6-deoxy-D-glucose + H2O | cytosol | 4.2.1.46 | cdc:CD196_0239 or fus:HMPREF0409_01004 | -
dTDP-4-dehydro-6-deoxy-D-glucose 3,5-epimerase | dTDP-4-oxo-6-deoxy-D-glucose ⇌ dTDP-4-oxo-L-rhamnose | cytosol | 5.1.3.13 | cdc:CD196_0238 | -
Dtdp-4-Dehydrorhamnose Reductase | NADPH + H+ + dTDP-4-oxo-L-rhamnose ⇌ dTDP-rhamnose + NADP | cytosol | 1.1.1.133 | cdc:CD196_0236 | -
myo-Inositol:NAD+ 2-oxidoreductase | L-Inositol + NAD ⇌ 2-Inosose + NADH + H+ | cytosol | 1.1.1.18 | phy:AJ81_08215 or str:Sterm_4008 | -

Subsystem: Streptomycin biosynthesis